A KEGG organism pathway
Organism: Bacillus subtilis subsp. subtilis 6051-HGW (Prokaryotes > Bacteria > Bacilli > Bacillus)
Projected from a reference pathway through KEGG orthologs, so not all of it need apply to this organism.

[Reaction sequence 1 (genes listed for only part of it)]
Step 1: Palmitoyl-CoA => trans-Hexadec-2-enoyl-CoA. Reaction R01279. No gene is listed for this step.
Step 2: trans-Hexadec-2-enoyl-CoA <=> (S)-3-Hydroxyhexadecanoyl-CoA. (S)-3-Hydroxyhexadecanoyl-CoA <=> trans-Hexadec-2-enoyl-CoA + H2O (R04738, EC 4.2.1.17). Catalysed by enoyl-CoA hydratase: fadB (BSU6051_28540).
Step 3: (S)-3-Hydroxyhexadecanoyl-CoA <=> 3-Oxopalmitoyl-CoA. (S)-3-Hydroxyhexadecanoyl-CoA + NAD+ <=> 3-Oxopalmitoyl-CoA + NADH + H+ (R04737, EC 1.1.1.35). Catalysed by 3-hydroxyacyl-CoA dehydrogenase: fadN (BSU6051_32840).
Step 4: 3-Oxopalmitoyl-CoA <=> Tetradecanoyl-CoA + Acetyl-CoA. Tetradecanoyl-CoA + Acetyl-CoA <=> CoA + 3-Oxopalmitoyl-CoA (R03991, EC 2.3.1.16). Catalysed by acetyl-CoA acyltransferase: fadA (BSU6051_32830).
Step 5: Tetradecanoyl-CoA => trans-Tetradec-2-enoyl-CoA. Reaction R03990. No gene is listed for this step.
Step 6: trans-Tetradec-2-enoyl-CoA <=> (S)-3-Hydroxytetradecanoyl-CoA. (S)-3-Hydroxytetradecanoyl-CoA <=> trans-Tetradec-2-enoyl-CoA + H2O (R04740, EC 4.2.1.17). Catalysed by enoyl-CoA hydratase: fadB.
Step 7: (S)-3-Hydroxytetradecanoyl-CoA <=> 3-Oxotetradecanoyl-CoA. (S)-3-Hydroxytetradecanoyl-CoA + NAD+ <=> 3-Oxotetradecanoyl-CoA + NADH (R04739, EC 1.1.1.35). Catalysed by 3-hydroxyacyl-CoA dehydrogenase: fadN.
Step 8: 3-Oxotetradecanoyl-CoA <=> Lauroyl-CoA + Acetyl-CoA. Lauroyl-CoA + Acetyl-CoA <=> CoA + 3-Oxotetradecanoyl-CoA (R03858, EC 2.3.1.16). Catalysed by acetyl-CoA acyltransferase: fadA.
Step 9: Lauroyl-CoA => 2-trans-Dodecenoyl-CoA. Reaction R03857. No gene is listed for this step.
Step 10: 2-trans-Dodecenoyl-CoA <=> (S)-3-Hydroxydodecanoyl-CoA. (S)-3-Hydroxydodecanoyl-CoA <=> 2-trans-Dodecenoyl-CoA + H2O (R04170, EC 4.2.1.17). Catalysed by enoyl-CoA hydratase: fadB.
Step 11: (S)-3-Hydroxydodecanoyl-CoA <=> 3-Oxododecanoyl-CoA. (S)-3-Hydroxydodecanoyl-CoA + NAD+ <=> 3-Oxododecanoyl-CoA + NADH + H+ (R04741, EC 1.1.1.35). Catalysed by 3-hydroxyacyl-CoA dehydrogenase: fadN.
Step 12: 3-Oxododecanoyl-CoA <=> Decanoyl-CoA + Acetyl-CoA. Decanoyl-CoA + Acetyl-CoA <=> CoA + 3-Oxododecanoyl-CoA (R04742, EC 2.3.1.16). Catalysed by acetyl-CoA acyltransferase: fadA.
Step 13: Decanoyl-CoA => trans-Dec-2-enoyl-CoA. Reaction R04754. No gene is listed for this step.
Step 14: trans-Dec-2-enoyl-CoA <=> (S)-Hydroxydecanoyl-CoA. (S)-Hydroxydecanoyl-CoA <=> trans-Dec-2-enoyl-CoA + H2O (R04744, EC 4.2.1.17). Catalysed by enoyl-CoA hydratase: fadB.
Step 15: (S)-Hydroxydecanoyl-CoA <=> 3-Oxodecanoyl-CoA. (S)-Hydroxydecanoyl-CoA + NAD+ <=> 3-Oxodecanoyl-CoA + NADH + H+ (R04743, EC 1.1.1.35). Catalysed by 3-hydroxyacyl-CoA dehydrogenase: fadN.
Step 16: 3-Oxodecanoyl-CoA <=> Octanoyl-CoA + Acetyl-CoA. Octanoyl-CoA + Acetyl-CoA <=> CoA + 3-Oxodecanoyl-CoA (R03778, EC 2.3.1.16). Catalysed by acetyl-CoA acyltransferase: fadA.
Step 17: Octanoyl-CoA => trans-Oct-2-enoyl-CoA. Reaction R03777. No gene is listed for this step.
Step 18: trans-Oct-2-enoyl-CoA <=> (S)-3-Hydroxyoctanoyl-CoA. (S)-3-Hydroxyoctanoyl-CoA <=> trans-Oct-2-enoyl-CoA + H2O (R04746, EC 4.2.1.17). Catalysed by enoyl-CoA hydratase: fadB.
Step 19: (S)-3-Hydroxyoctanoyl-CoA <=> 3-Oxooctanoyl-CoA. (S)-3-Hydroxyoctanoyl-CoA + NAD+ <=> 3-Oxooctanoyl-CoA + NADH + H+ (R04745, EC 1.1.1.35). Catalysed by 3-hydroxyacyl-CoA dehydrogenase: fadN.
Step 20: 3-Oxooctanoyl-CoA <=> Hexanoyl-CoA + Acetyl-CoA. Hexanoyl-CoA + Acetyl-CoA <=> CoA + 3-Oxooctanoyl-CoA (R04747, EC 2.3.1.16). Catalysed by acetyl-CoA acyltransferase: fadA.
Step 21: Hexanoyl-CoA => trans-Hex-2-enoyl-CoA. Hexanoyl-CoA + FAD <=> trans-Hex-2-enoyl-CoA + FADH2 (R04751, EC 1.3.8.1). Catalysed by butyryl-CoA dehydrogenase: acdA (BSU6051_37170).
Step 22: trans-Hex-2-enoyl-CoA <=> (S)-Hydroxyhexanoyl-CoA. Reaction R04749. No gene is listed for this step.
Step 23: (S)-Hydroxyhexanoyl-CoA <=> 3-Oxohexanoyl-CoA. (S)-Hydroxyhexanoyl-CoA + NAD+ <=> 3-Oxohexanoyl-CoA + NADH + H+ (R04748, EC 1.1.1.35). Catalysed by 3-hydroxyacyl-CoA dehydrogenase: fadN.
Step 24: 3-Oxohexanoyl-CoA <=> Butanoyl-CoA + Acetyl-CoA. Acetyl-CoA + Butanoyl-CoA <=> CoA + 3-Oxohexanoyl-CoA (R01177, EC 2.3.1.16, 2.3.1.9). Catalysed by acetyl-CoA C-acetyltransferase: yhfS (BSU6051_10350), mmgA (BSU6051_24170); acetyl-CoA acyltransferase: fadA.
Step 25: Butanoyl-CoA => Crotonoyl-CoA. Butanoyl-CoA + FAD <=> FADH2 + Crotonoyl-CoA (R01175, EC 1.3.8.1). Catalysed by butyryl-CoA dehydrogenase: acdA.
Step 26: Crotonoyl-CoA <=> (S)-3-Hydroxybutanoyl-CoA. (S)-3-Hydroxybutanoyl-CoA <=> Crotonoyl-CoA + H2O (R03026, EC 4.2.1.17). Catalysed by enoyl-CoA hydratase: fadB.
Step 27: (S)-3-Hydroxybutanoyl-CoA <=> Acetoacetyl-CoA. (S)-3-Hydroxybutanoyl-CoA + NAD+ <=> Acetoacetyl-CoA + NADH + H+ (R01975, EC 1.1.1.35). Catalysed by 3-hydroxyacyl-CoA dehydrogenase: fadN.
Step 28: Acetoacetyl-CoA <=> Acetyl-CoA. 2 Acetyl-CoA <=> CoA + Acetoacetyl-CoA (R00238, EC 2.3.1.16, 2.3.1.9). Catalysed by acetyl-CoA C-acetyltransferase: yhfS, mmgA; acetyl-CoA acyltransferase: fadA.

[Further reactions]
- Hexadecanoic acid <=> Palmitoyl-CoA. ATP + Hexadecanoic acid + CoA <=> AMP + Palmitoyl-CoA + Diphosphate (R01280, EC 6.2.1.3). Catalysed by long-chain-fatty-acid---CoA ligase: lcfB (BSU6051_10270), lcfA (BSU6051_28560).
- Primary alcohol <=> Aldehyde. Primary alcohol + NAD+ <=> Aldehyde + NADH + H+ (R00623, EC 1.1.1.1). Catalysed by S-(hydroxymethyl)glutathione dehydrogenase / alcohol dehydrogenase: adhB (BSU6051_26970).
- Aldehyde <=> Fatty acid. Aldehyde + NAD+ + H2O <=> Fatty acid + NADH + H+ (R00631, EC 1.2.1.3). Catalysed by aldehyde dehydrogenase (NAD+): dhaS (BSU6051_19310), ywdH (BSU6051_37960), aldY (BSU6051_38830), aldX (BSU6051_39860).
- Fatty acid => alpha-Hydroxy fatty acid. [Reduced NADPH---hemoprotein reductase] + Fatty acid + Oxygen <=> alpha-Hydroxy fatty acid + [Oxidized NADPH---hemoprotein reductase] + H2O (R04121, EC 1.14.14.1). Catalysed by cytochrome P450 / NADPH-cytochrome P450 reductase: yetO (BSU6051_07250), cypB (BSU6051_27160).

The pathway described above: Fatty acid degradation - Bacillus subtilis subsp. subtilis 6051-HGW
KEGG pathway bsh00071
Class: Metabolism > Lipid metabolism

[Modules complete in this genome]
- beta-Oxidation, acyl-CoA synthesis (M00086)
